Pantothenate and CoA biosynthesis in Pseudomonas aeruginosa
Subsystem of Pseudomonas_aeruginosa_H5708_SEED_model (liaochen1988/Source_code_for_Pseudomonas_Metabolomics_Paper), a genome-scale metabolic model of Pseudomonas aeruginosa. It holds 13 reactions and 13 genes.
The model file names no subsystems; reactions are grouped by the subsystem or pathway that their identifiers have in BiGG, VMH, KEGG or MetaCyc, so a group may be only a fragment of its pathway.

1. pantetheine amidohydrolase (rxn02130_c0), EC 3.5.1.92
   H2O + Pantetheine <-> PAN + Cysteamine  (cytosol_0)
   Genes: fig|287.6619.peg.4322

2. ATP:pantothenate 4'-phosphotransferase (rxn12510_c0), EC 2.7.1.33
   ATP + PAN <-> ADP + H+ + 4-phosphopantothenate  (cytosol_0)
   Genes: fig|287.6619.peg.711

3. 4 Phosphopantothenate L cysteine ligase (rxn09177_c0), EC 6.3.2.5
   CTP + L-Cysteine + 4-phosphopantothenate -> PPi + CMP + 2 H+ + (R)-4'-Phosphopantothenoyl-L-cysteine  (cytosol_0)
   Genes: fig|287.6619.peg.5662

4. N-[(R)-4'-Phosphopantothenoyl]-L-cysteine carboxy-lyase (rxn02341_c0), EC 4.1.1.36
   H+ + (R)-4'-Phosphopantothenoyl-L-cysteine -> CO2 + Phosphopantetheine  (cytosol_0)
   Genes: fig|287.6619.peg.5662 and fig|287.6619.peg.5662

5. ATP:pantetheine-4'-phosphate adenylyltransferase (rxn02175_c0), EC 2.7.7.3
   ATP + Phosphopantetheine <-> PPi + Dephospho-CoA  (cytosol_0)
   Genes: fig|287.6619.peg.404

6. ATP:dephospho-CoA 3'-phosphotransferase (rxn00100_c0), EC 2.7.1.24
   ATP + Dephospho-CoA -> ADP + CoA + H+  (cytosol_0)
   Genes: fig|287.6619.peg.4808

7. 4 Phosphopantothenate L cysteine ligase (rxn12512_c0), EC 6.3.2.5, 6.3.2.51
   ATP + L-Cysteine + 4-phosphopantothenate -> PPi + AMP + 2 H+ + (R)-4'-Phosphopantothenoyl-L-cysteine  (cytosol_0)
   Genes: fig|287.6619.peg.5662

8. Pantoate NADP 2 oxidoreductase (rxn01790_c0), EC 1.1.1.169
   NADP + Pantoate <-> NADPH + H+ + 2-Dehydropantoate  (cytosol_0)
   Genes: (fig|287.6619.peg.3450 or fig|287.6619.peg.4672) or (fig|287.6619.peg.4672 or fig|287.6619.peg.3450)

9. 5 10 Methylenetetrahydrofolate 3 methyl 2 oxobutanoate hydroxymethyltransferase (rxn00912_c0), EC 2.1.2.11
   H2O + 3-Methyl-2-oxobutanoate + 5-10-Methylenetetrahydrofolate <-> Tetrahydrofolate + 2-Dehydropantoate  (cytosol_0)
   Genes: (fig|287.6619.peg.3608 or fig|287.6619.peg.5038) or fig|287.6619.peg.5168

10. 2,3-Dihydroxy-3-methylbutanoate:NADP+ oxidoreductase (isomerizing) (rxn02186_c0), EC 1.1.1.86
   ALCTT + H+ + NADPH -> 2,3-Dihydroxy-isovalerate + NADP  (cytosol_0)
   Genes: unknown gene

11. 2,3-Dihydroxy-3-methylbutanoate hydro-lyase (rxn00898_c0), EC 4.2.1.9
   2,3-Dihydroxy-isovalerate -> H2O + 3-Methyl-2-oxobutanoate  (cytosol_0)
   Genes: fig|287.6619.peg.394

12. [Acyl-carrier-protein] 4'-pantetheine-phosphohydrolase (rxn06022_c0), EC 3.1.4.14
   H2O + ACP -> 2 H+ + Phosphopantetheine + apo-ACP  (cytosol_0)
   Genes: fig|287.6619.peg.4627

13. CoA:apo-[acyl-carrier-protein] pantetheinephosphotransferase (rxn06023_c0), EC 2.7.8.-, 2.7.8.7
   CoA + apo-ACP <-> Adenosine 3-5-bisphosphate + ACP  (cytosol_0)
   Genes: fig|287.6619.peg.4054

Genes: fig|287.6619.peg.5662, fig|287.6619.peg.394, fig|287.6619.peg.4808, fig|287.6619.peg.404, fig|287.6619.peg.4627, fig|287.6619.peg.4054, fig|287.6619.peg.711, fig|287.6619.peg.4322, fig|287.6619.peg.3450, fig|287.6619.peg.4672, fig|287.6619.peg.3608, fig|287.6619.peg.5038, fig|287.6619.peg.5168